Cell Envelope Biosynthesis in an organism or community that the file does not name
Subsystem of mut-medium (babakml/FBA_perturbation), a genome-scale metabolic model of an organism or community that the file does not name. It holds 18 reactions and 23 genes.
The model file names no subsystems; reactions are grouped by the subsystem or pathway that their identifiers have in BiGG, VMH, KEGG or MetaCyc, so a group may be only a fragment of its pathway.

- L-Glutamine + D-Fructose 6-phosphate -> L-Glutamate + D-Glucosamine 6-phosphate in the cytosol. glutamine-fructose-6-phosphate transaminase (EC 2.6.1.16), encoded by EF2151.
- D-Glucosamine 1-phosphate <-> D-Glucosamine 6-phosphate in the cytosol. phosphoglucosamine mutase (EC 5.4.2.10), encoded by EF2157 or EF0677 or EF3158 or EF2425 or EF0956.
- D-Glutamate <-> L-Glutamate in the cytosol. glutamate racemase (EC 5.1.1.3), encoded by EF1121.
- DTTP + H+ + D-Glucose 1-phosphate -> Diphosphate + DTDPglucose in the cytosol. glucose-1-phosphate thymidylyltransferase (EC 2.7.7.24), encoded by EF2194.
- DTDPglucose -> H2O + dtdpddg in the cytosol. dTDPglucose 4,6-dehydratase (EC 4.2.1.46), encoded by EF2192.
- dtdpddg <-> dtdpddm in the cytosol. dTDP-4-dehydromannose 3,5-epimerase (EC 5.1.3.13), encoded by EF2193.
- DTDP 6 deoxy L mannose + NADP+ <-> NADPH + H+ + dtdpddm in the cytosol. dTDP-4-dehydrorhamnose reductase (EC 1.1.1.133), encoded by EF2191.
- H2O + Undecaprenyl diphosphate -> Phosphate + H+ + Undecaprenyl phosphate in the cytosol. undecaprenyl-diphosphatase (EC 3.6.1.27), encoded by EF2439.
- Undecaprenyl phosphate + UDP-N-acetyl-D-glucosamine -> UMP + Undecaprenyl diphospho N-acetyl-glucosamine in the cytosol. UDP-N-acetylglucosamine:undecaprenylphosphate N-acetylglucosamine -1-phosphate transferase, encoded by EF2198.
- UDPgalactose -> UDP-D-galacto-1,4-furanose in the cytosol. UDPgalactopyranose mutase (EC 5.4.99.9), encoded by EF2487.
- H2O + 1D-myo-Inositol 1-phosphate -> Phosphate + Myo-Inositol in the cytosol. myo-inositol 1-phosphatase (EC 3.1.3.25), encoded by EF2461.
- Acetyl-CoA + D-Glucosamine 1-phosphate -> H+ + CoA + N-Acetyl-D-glucosamine 1-phosphate in the cytosol. glucosamine-1-phosphate N-acetyltransferase (EC 2.3.1.157), encoded by EF0059.
- UTP + H+ + N-Acetyl-D-glucosamine 1-phosphate -> Diphosphate + UDP-N-acetyl-D-glucosamine in the cytosol. UDP-N-acetylglucosamine diphosphorylase (EC 2.7.7.23), encoded by EF0059.
- UDP-N-acetyl-D-glucosamine <-> UDP-N-acetyl-D-mannosamine in the cytosol. UDP-N-acetylglucosamine 2-epimerase (EC 5.1.3.14), encoded by EF2917.
- Phosphoenolpyruvate + UDP-N-acetyl-D-glucosamine -> Phosphate + UDP-N-acetyl-3-O-(1-carboxyvinyl)-D-glucosamine in the cytosol. UDP-N-acetylglucosamine 1-carboxyvinyltransferase (EC 2.5.1.7), encoded by EF1169 or EF2605.
- NADPH + H+ + UDP-N-acetyl-3-O-(1-carboxyvinyl)-D-glucosamine -> NADP+ + UDP-N-acetylmuramate in the cytosol. UDP-N-acetylenolpyruvoylglucosamine reductase (EC 1.1.1.158), encoded by EF2489 or EF2733.
- L-Alanine + ATP + UDP-N-acetylmuramate -> Phosphate + H+ + ADP + UDP-N-acetylmuramoyl-L-alanine in the cytosol. UDP-N-acetylmuramoyl-L-alanine synthetase (EC 6.3.2.8), encoded by EF1908.
- D-Glutamate + UDP-N-acetylmuramoyl-L-alanine + ATP -> UDP-N-acetylmuramoyl-L-alanyl-D-glutamate + Phosphate + ADP + H+ in the cytosol. UDP-N-acetylmuramoyl-L-alanyl-D-glutamate synthetase (EC 6.3.2.9), encoded by EF0993.

Genes: EF2198, EF2151, EF1121, EF1908, EF2194, EF2157, EF0677, EF3158, EF2425, EF0956, EF2191, EF2193, EF0993, EF2192, EF2489, EF2733, EF2917, EF1169, EF2605, EF2439, EF2487, EF2461, EF0059